Nucleotide interconversion in Campylobacter lari RM2100
Subsystem of AGORA 1.03 Campylobacter lari RM2100, a genome-scale metabolic model of Campylobacter lari RM2100. It holds 62 reactions and 24 genes.

reaction | equation | compartment | EC | gene rule | PMID
ADK1: Adenylate Kinase | AMP + ATP ⇌ 2 ADP | cytosol | 2.7.4.3 | 306263.1.peg.848 | -
ADK2: adenylate kinase (Inorganic triphosphate) | AMP + triphosphate(5-) ⇌ ADP + Diphosphate | cytosol | 2.7.4.3 | g.726.peg.1551 | -
ADK3: Adentylate Kinase (GTP) | AMP + GTP ⇌ ADP + GDP | cytosol | 2.7.4.10, 2.7.4.4 | 306263.1.peg.848 | -
ADPRDP: ADPribose Diphosphatase | ADPribose + Water → AMP + 2 proton + alpha-D-Ribose 5-phosphate | cytosol | 3.6.1.13 | - | -
ADSELK: Adenylyl-Selenate Kinase | Adenylylselenate + ATP → 3-Phosphoadenylylselenate + ADP + proton | cytosol | 2.7.1.25 | 306263.1.peg.578 | -
ADSK: Adenylyl-Sulfate Kinase | 5-adenylyl sulfate(2-) + ATP → ADP + proton + Phosphoadenosine phosphosulfate | cytosol | 2.7.1.25 | 306263.1.peg.578 | -
ADSS: Adenylosuccinate Synthase | L-aspartate(1-) + GTP + IMP → N6-(1,2-Dicarboxyethyl)-AMP + GDP + 2 proton + hydrogenphosphate | cytosol | 6.3.4.4 | 306263.1.peg.629 | -
BPNT: 3, 5-Bisphosphate Nucleotidase | Water + adenosine 3,5-bismonophosphate(4-) → AMP + hydrogenphosphate | cytosol | 3.1.3.7, 3.1.3.97 | g.726.peg.559 | -
CYTK2: Cytidylate Kinase (dCMP) | ATP + dCMP ⇌ ADP + dCDP | cytosol | 2.7.4.13, 2.7.4.14, 2.7.4.25 | - | -
ADK8: adenylate kinase (dCTP) | AMP + dCTP ⇌ ADP + dCDP | cytosol | - | 306263.1.peg.848 | -
NDPK7: Nucleoside-Diphosphate Kinase (ATP:dCDP) | ATP + dCDP ⇌ ADP + dCTP | cytosol | 2.7.4.6 | g.726.peg.915 | -
DCTPD: dCTP deaminase | dCTP + Water + proton → dUTP + Ammonium | cytosol | 3.5.4.13 | g.726.peg.762 | -
ADK11: adenylate kinase (dUTP) | AMP + dUTP ⇌ ADP + dUDP | cytosol | - | 306263.1.peg.848 | -
NDPK6: Nucleoside-Diphosphate Kinase (ATP:dUDP) | ATP + dUDP ⇌ ADP + dUTP | cytosol | 2.7.4.6 | g.726.peg.915 | -
URIDK3: ATP:dUMP Phosphotransferase | ATP + dUMP ⇌ ADP + dUDP | cytosol | - | g.726.peg.408 | -
DGK1: Deoxyguanylate Kinase (dGMP:ATP) | ATP + dGMP ⇌ ADP + dGDP | cytosol | 2.7.4.12, 2.7.4.13, 2.7.4.8 | g.726.peg.408 or g.726.peg.408 | -
ADK9: adenylate kinase (dGTP) | AMP + dGTP ⇌ ADP + dGDP | cytosol | - | 306263.1.peg.848 | -
NDPK5: Nucleoside-Diphosphate Kinase (ATP:dGDP) | ATP + dGDP ⇌ ADP + dGTP | cytosol | 2.7.4.6 | g.726.peg.915 | -
DURIPP: Deoxyuridine Phosphorylase | Deoxyuridine + hydrogenphosphate ⇌ 2-Deoxy-D-ribose 1-phosphate + uracil | cytosol | 2.4.2.1, 2.4.2.2, 2.4.2.3 | g.726.peg.406 | -
IMPD: IMP Dehydrogenase | Water + IMP + Nicotinamide adenine dinucleotide → proton + Nicotinamide adenine dinucleotide - reduced + Xanthosine 5-phosphate | cytosol | 1.1.1.205 | 306263.1.peg.68 | -
GMPS2: GMP Synthase | ATP + L-glutamine + Water + Xanthosine 5-phosphate → AMP + L-glutamate(1-) + GMP + 2 proton + Diphosphate | cytosol | 6.3.5.2 | 306263.1.peg.1546 | -
GK1: Guanylate Kinase (GMP:ATP) | ATP + GMP ⇌ ADP + GDP | cytosol | 2.7.4.8 | g.726.peg.408 or g.726.peg.408 | -
GK2: guanylate kinase (GMPdATP) | dATP + GMP ⇌ dADP + GDP | cytosol | 2.7.4.8 | g.726.peg.408 | -
ADK7: adenylate kinase (dATP) | AMP + dATP ⇌ ADP + dADP | cytosol | - | 306263.1.peg.848 | -
NDPK8: Nucleoside-Diphosphate Kinase (ATP:dADP) | ATP + dADP ⇌ ADP + dATP | cytosol | 2.7.4.6 | g.726.peg.915 | -
r0345: ATP:AMP Phosphotransferase Ec:2.7.4.11 | ATP + dAMP(2-) ⇌ ADP + dADP | cytosol | - | g.726.peg.1551 | -
NTD9: 5-Nucleotidase (GMP) | GMP + Water → Guanosine + hydrogenphosphate | cytosol | 3.1.3.5 | - | -
GNNUC: Guanosine ribohydrolase | Guanosine + Water → Guanine + D-ribose | cytosol | 3.2.2.1, 3.2.2.8 | g.726.peg.72 | -
r1384: Guanosine Aminohydrolase | Guanosine + Water + proton ⇌ Ammonium + xanthosine | cytosol | 3.5.4.15 | g.726.peg.568 | -
PUNP7: Purine-Nucleoside Phosphorylase (Xanthosine) | hydrogenphosphate + xanthosine ⇌ alpha-D-Ribose 1-phosphate + Xanthine | cytosol | 2.4.2.-, 2.4.2.1 | g.726.peg.406 | -
PUNP1: Purine-Nucleoside Phosphorylase (Adenosine) | Adenosine + hydrogenphosphate ⇌ Adenine + alpha-D-Ribose 1-phosphate | cytosol | 2.4.2.1 | g.726.peg.406 | -
XTSNH: Xanthosine hydrolase | Water + xanthosine → D-ribose + Xanthine | cytosol | 3.2.2.1 | g.726.peg.72 | -
NTD10: 5-Nucleotidase (XMP) | Water + Xanthosine 5-phosphate → hydrogenphosphate + xanthosine | cytosol | 3.1.3.5 | - | -
INSH: Inosine hydrolase | Water + Inosine → Hypoxanthine + D-ribose | cytosol | 3.2.2.1, 3.2.2.2, 3.2.2.8 | g.726.peg.72 | -
NDPK1: Nucleoside-Diphosphate Kinase (ATP:GDP) | ATP + GDP ⇌ ADP + GTP | cytosol | 2.7.4.6 | g.726.peg.915 | -
NDPK2: Nucleoside-Diphosphate Kinase (ATP:UDP) | ATP + UDP ⇌ ADP + UTP | cytosol | 2.7.4.6 | 306263.1.peg.1173 | -
CTPS1: CTP Synthase (NH3) | ATP + Ammonium + UTP → ADP + CTP + 2 proton + hydrogenphosphate | cytosol | 6.3.4.2 | g.726.peg.260 or g.726.peg.1591 | -
ADK5: adenylate kinase (CTP) | AMP + CTP ⇌ ADP + CDP | cytosol | - | 306263.1.peg.848 | -
NDPK3: Nucleoside-Diphosphate Kinase (ATP:CDP) | ATP + CDP ⇌ ADP + CTP | cytosol | 2.7.4.6 | g.726.peg.915 | -
DCTPD2: dCTP deaminase | CTP + Water + proton → Ammonium + UTP | cytosol | 3.5.4.13 | g.726.peg.762 | -
RNTR4: ribonucleoside-triphosphate reductase (UTP) | Reduced thioredoxin + UTP → dUTP + Water + Oxidized thioredoxin | cytosol | 1.17.4.2 | g.726.peg.1388 | -
UTPATPT: Uridine triphosphate:AMP phosphotransferase | AMP + UTP ⇌ ADP + UDP | cytosol | - | 306263.1.peg.848 | -
RNTR3: ribonucleoside-triphosphate reductase (CTP) | CTP + Reduced thioredoxin → dCTP + Water + Oxidized thioredoxin | cytosol | 1.17.4.2 | g.726.peg.1388 | -
RNDR3: Ribonucleoside-Diphosphate Reductase (CDP) | CDP + Reduced thioredoxin → dCDP + Water + Oxidized thioredoxin | cytosol | 1.17.4.1 | g.726.peg.114 or g.726.peg.212 | -
NDPK9: Nucleoside-Diphosphate Kinase (ATP:IDP) | ATP + IDP(3-) ⇌ ADP + ITP(3-) | cytosol | 2.7.4.6 | g.726.peg.915 | -
NTD6: 5-Nucleotidase (dAMP) | dAMP(2-) + Water → 2-deoxyadenosine + hydrogenphosphate | cytosol | 3.1.3.5, 3.1.3.89 | - | -
DADA: Deoxyadenosine Deaminase | 2-deoxyadenosine + Water + proton → Deoxyinosine + Ammonium | cytosol | 3.5.4.4 | g.726.peg.1572 | -
NTD7: 5-Nucleotidase (AMP) | AMP + Water → Adenosine + hydrogenphosphate | cytosol | 3.1.3.5 | - | -
ADNK1: Adenosine Kinase | Adenosine + ATP → ADP + AMP + proton | cytosol | 2.7.1.20, 2.7.1.74 | g.726.peg.1398 | -
NTD8: 5-Nucleotidase (dGMP) | dGMP + Water → Deoxyguanosine + hydrogenphosphate | cytosol | 3.1.3.5, 3.1.3.89 | - | -
PPGPPDP: guanosine-3,5-bis(diphosphate) 3-diphosphatase | Water + Guanosine 3,5-bis(diphosphate) → GDP + Diphosphate | cytosol | 3.1.7.2 | g.726.peg.1579 | -
RNDR1: Ribonucleoside-Diphosphate Reductase (ADP) | ADP + Reduced thioredoxin → dADP + Water + Oxidized thioredoxin | cytosol | 1.17.4.1 | g.726.peg.114 or g.726.peg.212 | -
RNDR2: Ribonucleoside-Diphosphate Reductase (GDP) | GDP + Reduced thioredoxin → dGDP + Water + Oxidized thioredoxin | cytosol | 1.17.4.1 | g.726.peg.114 or g.726.peg.212 | -
RNDR4: Ribonucleoside-Diphosphate Reductase (UDP) | Reduced thioredoxin + UDP → dUDP + Water + Oxidized thioredoxin | cytosol | 1.17.4.1 | g.726.peg.114 or g.726.peg.212 | -
RNTR1: ribonucleoside-triphosphate reductase (ATP) | ATP + Reduced thioredoxin → dATP + Water + Oxidized thioredoxin | cytosol | 1.17.4.2 | g.726.peg.1388 | -
RNTR2: ribonucleoside-triphosphate reductase (GTP) | GTP + Reduced thioredoxin → dGTP + Water + Oxidized thioredoxin | cytosol | 1.17.4.2 | g.726.peg.1388 | -
TMDK1: Thymidine Kinase (ATP:Thymidine) | ATP + Thymidine → ADP + dTMP + proton | cytosol | 2.7.1.145, 2.7.1.21 | - | -
DTMPK: DTMP Kinase | ATP + dTMP → ADP + dTDP | cytosol | 2.7.4.12, 2.7.4.13, 2.7.4.9 | g.726.peg.1470 | -
ADK10: adenylate kinase (dTTP) | AMP + dTTP ⇌ ADP + dTDP | cytosol | - | 306263.1.peg.848 | -
NDPK4: Nucleoside-Diphosphate Kinase (ATP:dTDP) | ATP + dTDP ⇌ ADP + dTTP | cytosol | 2.7.4.6 | g.726.peg.915 | -
NTPP7: Nucleoside triphosphate pyrophosphorylase (dttp) | dTTP + Water → dTMP + proton + Diphosphate | cytosol | 3.6.1.19, 3.6.1.9 | - | -
UMPK: UMP Kinase | ATP + UMP ⇌ ADP + UDP | cytosol | 2.7.4.14, 2.7.4.22, 2.7.4.4 | 306263.1.peg.815 | -